Biosynthesis of amino acids - Sphingomonas nostoxanthinifaciens
KEGG pathway snos01230
Organism: Sphingomonas nostoxanthinifaciens (Prokaryotes > Bacteria > Alphaproteobacteria > Sphingomonas)
Projected from a reference pathway through KEGG orthologs, so not all of it need apply to this organism.
Only part of this genome's gene assignments is listed here.
Class: Pathway map

[Valine/isoleucine biosynthesis, pyruvate => valine / 2-oxobutanoate => isoleucine (module M00019, complete in this genome)]
1. Pyruvate => (S)-2-Acetolactate. (S)-2-Acetolactate + CO2 <=> 2 Pyruvate (R00226, EC 2.2.1.6). Catalysed by acetolactate synthase I/II/III large subunit: ilvB (K8P63_01065); acetolactate synthase I/III small subunit: ilvN (K8P63_01060).
2. (S)-2-Acetolactate <=> 3-Hydroxy-3-methyl-2-oxobutanoic acid (R05071, EC 1.1.1.86). Catalysed by ketol-acid reductoisomerase: ilvC (K8P63_01055).
3. 3-Hydroxy-3-methyl-2-oxobutanoic acid => (R)-2,3-Dihydroxy-3-methylbutanoate. (R)-2,3-Dihydroxy-3-methylbutanoate + NADP+ <=> 3-Hydroxy-3-methyl-2-oxobutanoic acid + NADPH + H+ (R04440, EC 1.1.1.86). Catalysed by ketol-acid reductoisomerase: ilvC.
- Alternative to steps 2-3: (S)-2-Acetolactate => (R)-2,3-Dihydroxy-3-methylbutanoate. (R)-2,3-Dihydroxy-3-methylbutanoate + NADP+ <=> (S)-2-Acetolactate + NADPH + H+ (R04439, EC 1.1.1.86). Catalysed by ketol-acid reductoisomerase: ilvC.
4. (R)-2,3-Dihydroxy-3-methylbutanoate => 3-Methyl-2-oxobutanoic acid. (R)-2,3-Dihydroxy-3-methylbutanoate <=> 3-Methyl-2-oxobutanoic acid + H2O (R04441, EC 4.2.1.9). Catalysed by dihydroxy-acid dehydratase: ilvD (K8P63_15125).
5. 3-Methyl-2-oxobutanoic acid <=> L-Valine. L-Valine + 2-Oxoglutarate <=> 3-Methyl-2-oxobutanoic acid + L-Glutamate (R01214, EC 2.6.1.42). Catalysed by branched-chain amino acid aminotransferase: K8P63_18535.
6. New starting compound: 2-Oxobutanoate => (S)-2-Aceto-2-hydroxybutanoate. Pyruvate + 2-Oxobutanoate <=> (S)-2-Aceto-2-hydroxybutanoate + CO2 (R08648, EC 2.2.1.6). Catalysed by acetolactate synthase I/II/III large subunit: ilvB; acetolactate synthase I/III small subunit: ilvN.
7. (S)-2-Aceto-2-hydroxybutanoate <=> (R)-3-Hydroxy-3-methyl-2-oxopentanoate (R05069, EC 1.1.1.86). Catalysed by ketol-acid reductoisomerase: ilvC.
8. (R)-3-Hydroxy-3-methyl-2-oxopentanoate => (R)-2,3-Dihydroxy-3-methylpentanoate. (R)-2,3-Dihydroxy-3-methylpentanoate + NADP+ <=> (R)-3-Hydroxy-3-methyl-2-oxopentanoate + NADPH + H+ (R05068, EC 1.1.1.86). Catalysed by ketol-acid reductoisomerase: ilvC.
9. (R)-2,3-Dihydroxy-3-methylpentanoate => (S)-3-Methyl-2-oxopentanoic acid. (R)-2,3-Dihydroxy-3-methylpentanoate <=> (S)-3-Methyl-2-oxopentanoic acid + H2O (R05070, EC 4.2.1.9). Catalysed by dihydroxy-acid dehydratase: ilvD.
10. (S)-3-Methyl-2-oxopentanoic acid <=> L-Isoleucine. L-Isoleucine + 2-Oxoglutarate <=> (S)-3-Methyl-2-oxopentanoic acid + L-Glutamate (R02199, EC 2.6.1.42). Catalysed by branched-chain amino acid aminotransferase: K8P63_18535.

[Histidine biosynthesis, PRPP => histidine (module M00026, complete in this genome)]
1. 5-Phospho-alpha-D-ribose 1-diphosphate => 1-(5-Phospho-D-ribosyl)-ATP. 1-(5-Phospho-D-ribosyl)-ATP + Diphosphate <=> ATP + 5-Phospho-alpha-D-ribose 1-diphosphate (R01071, EC 2.4.2.17). Catalysed by ATP phosphoribosyltransferase: hisG (K8P63_20410).
2. 1-(5-Phospho-D-ribosyl)-ATP => Phosphoribosyl-AMP. Reaction R04035.
3. Phosphoribosyl-AMP => 5-(5-Phospho-D-ribosylaminoformimino)-1-(5-phosphoribosyl)-imidazole-4-carboxamide. Phosphoribosyl-AMP + H2O <=> 5-(5-Phospho-D-ribosylaminoformimino)-1-(5-phosphoribosyl)-imidazole-4-carboxamide (R04037, EC 3.5.4.19). Catalysed by phosphoribosyl-AMP cyclohydrolase: hisI (K8P63_08995).
4. 5-(5-Phospho-D-ribosylaminoformimino)-1-(5-phosphoribosyl)-imidazole-4-carboxamide <=> N-(5'-Phospho-D-1'-ribulosylformimino)-5-amino-1-(5''-phospho-D-ribosyl)-4-imidazolecarboxamide (R04640, EC 5.3.1.16). Catalysed by phosphoribosylformimino-5-aminoimidazole carboxamide ribotide isomerase: hisA (K8P63_17290).
5. N-(5'-Phospho-D-1'-ribulosylformimino)-5-amino-1-(5''-phospho-D-ribosyl)-4-imidazolecarboxamide => D-erythro-1-(Imidazol-4-yl)glycerol 3-phosphate. N-(5'-Phospho-D-1'-ribulosylformimino)-5-amino-1-(5''-phospho-D-ribosyl)-4-imidazolecarboxamide + L-Glutamine <=> D-erythro-1-(Imidazol-4-yl)glycerol 3-phosphate + 1-(5'-Phosphoribosyl)-5-amino-4-imidazolecarboxamide + L-Glutamate (R04558, EC 4.3.2.10). Catalysed by imidazole glycerol-phosphate synthase subunit HisF: hisF (K8P63_17295); imidazole glycerol-phosphate synthase subunit HisH: hisH (K8P63_17285).
6. D-erythro-1-(Imidazol-4-yl)glycerol 3-phosphate => 3-(Imidazol-4-yl)-2-oxopropyl phosphate. D-erythro-1-(Imidazol-4-yl)glycerol 3-phosphate <=> 3-(Imidazol-4-yl)-2-oxopropyl phosphate + H2O (R03457, EC 4.2.1.19). Catalysed by imidazoleglycerol-phosphate dehydratase: hisB (K8P63_17280).
7. 3-(Imidazol-4-yl)-2-oxopropyl phosphate => L-Histidinol phosphate. L-Histidinol phosphate + 2-Oxoglutarate <=> 3-(Imidazol-4-yl)-2-oxopropyl phosphate + L-Glutamate (R03243, EC 2.6.1.9). Catalysed by histidinol-phosphate aminotransferase: hisC (K8P63_11010).
8. L-Histidinol phosphate => L-Histidinol. L-Histidinol phosphate + H2O <=> L-Histidinol + Orthophosphate (R03013, EC 3.1.3.15). Catalysed by histidinol-phosphatase: hisN (K8P63_01520).
9. L-Histidinol => L-Histidinal. L-Histidinol + NAD+ <=> L-Histidinal + NADH + H+ (R03012, EC 1.1.1.23). Catalysed by histidinol dehydrogenase: hisD (K8P63_20405).
10. L-Histidinal => L-Histidine. L-Histidinal + H2O + NAD+ <=> L-Histidine + NADH + H+ (R01163, EC 1.1.1.23). Catalysed by histidinol dehydrogenase: hisD.

[Lysine biosynthesis, succinyl-DAP pathway, aspartate => lysine (module M00016, complete in this genome)]
1. L-Aspartate => 4-Phospho-L-aspartate. Reaction R00480.
2. 4-Phospho-L-aspartate => L-Aspartate 4-semialdehyde. Reaction R02291.
3. L-Aspartate 4-semialdehyde => (2S,4S)-4-Hydroxy-2,3,4,5-tetrahydrodipicolinate. Reaction R10147.
4. (2S,4S)-4-Hydroxy-2,3,4,5-tetrahydrodipicolinate => 2,3,4,5-Tetrahydrodipicolinate. 2,3,4,5-Tetrahydrodipicolinate + NAD+ + H2O <=> (2S,4S)-4-Hydroxy-2,3,4,5-tetrahydrodipicolinate + NADH + H+ (R04198, EC 1.17.1.8). Catalysed by 4-hydroxy-tetrahydrodipicolinate reductase: dapB (K8P63_03000). Alternatively: 2,3,4,5-Tetrahydrodipicolinate + NADP+ + H2O <=> (2S,4S)-4-Hydroxy-2,3,4,5-tetrahydrodipicolinate + NADPH + H+ (R04199, EC 1.17.1.8). Catalysed by 4-hydroxy-tetrahydrodipicolinate reductase: dapB.
5. 2,3,4,5-Tetrahydrodipicolinate => N-Succinyl-2-L-amino-6-oxoheptanedioate. Succinyl-CoA + 2,3,4,5-Tetrahydrodipicolinate + H2O <=> CoA + N-Succinyl-2-L-amino-6-oxoheptanedioate (R04365, EC 2.3.1.117). Catalysed by 2,3,4,5-tetrahydropyridine-2,6-dicarboxylate N-succinyltransferase: dapD (K8P63_14525).
6. N-Succinyl-2-L-amino-6-oxoheptanedioate => N-Succinyl-LL-2,6-diaminoheptanedioate. N-Succinyl-LL-2,6-diaminoheptanedioate + 2-Oxoglutarate <=> N-Succinyl-2-L-amino-6-oxoheptanedioate + L-Glutamate (R04475, EC 2.6.1.17). Catalysed by acetylornithine/N-succinyldiaminopimelate aminotransferase: K8P63_10845.
7. N-Succinyl-LL-2,6-diaminoheptanedioate => LL-2,6-Diaminoheptanedioate. N-Succinyl-LL-2,6-diaminoheptanedioate + H2O <=> Succinate + LL-2,6-Diaminoheptanedioate (R02734, EC 3.5.1.18). Catalysed by succinyl-diaminopimelate desuccinylase: dapE (K8P63_18155).
8. LL-2,6-Diaminoheptanedioate <=> meso-2,6-Diaminoheptanedioate (R02735, EC 5.1.1.7). Catalysed by diaminopimelate epimerase: dapF (K8P63_01010).
9. meso-2,6-Diaminoheptanedioate => L-Lysine. meso-2,6-Diaminoheptanedioate <=> L-Lysine + CO2 (R00451, EC 4.1.1.20). Catalysed by diaminopimelate decarboxylase: lysA (K8P63_14490).

[Ornithine biosynthesis, glutamate => ornithine (module M00028, complete in this genome)]
1. L-Glutamate => N-Acetyl-L-glutamate. Acetyl-CoA + L-Glutamate <=> CoA + N-Acetyl-L-glutamate (R00259, EC 2.3.1.1). Catalysed by glutamate N-acetyltransferase / amino-acid N-acetyltransferase: argJ (K8P63_02965).
2. N-Acetyl-L-glutamate => N-Acetyl-L-glutamate 5-phosphate. ATP + N-Acetyl-L-glutamate <=> ADP + N-Acetyl-L-glutamate 5-phosphate (R02649, EC 2.7.2.8). Catalysed by acetylglutamate kinase: argB (K8P63_01165).
3. N-Acetyl-L-glutamate 5-phosphate => N-Acetyl-L-glutamate 5-semialdehyde. N-Acetyl-L-glutamate 5-semialdehyde + Orthophosphate + NADP+ <=> N-Acetyl-L-glutamate 5-phosphate + NADPH + H+ (R03443, EC 1.2.1.38). Catalysed by N-acetyl-gamma-glutamyl-phosphate reductase: argC (K8P63_10925).
4. N-Acetyl-L-glutamate 5-semialdehyde => N-Acetylornithine. N-Acetylornithine + 2-Oxoglutarate <=> N-Acetyl-L-glutamate 5-semialdehyde + L-Glutamate (R02283, EC 2.6.1.11). Catalysed by acetylornithine/N-succinyldiaminopimelate aminotransferase: K8P63_10845.
5. N-Acetylornithine => L-Ornithine. N-Acetylornithine + H2O <=> Acetate + L-Ornithine (R00669, EC 3.5.1.16). Catalysed by acetylornithine deacetylase: argE (K8P63_20350). Alternatively: N-Acetylornithine + L-Glutamate <=> L-Ornithine + N-Acetyl-L-glutamate (R02282, EC 2.3.1.35). Catalysed by glutamate N-acetyltransferase / amino-acid N-acetyltransferase: argJ.

[Tryptophan biosynthesis, chorismate => tryptophan (module M00023, complete in this genome)]
1. Chorismate => Anthranilate. Chorismate + Ammonia <=> Anthranilate + Pyruvate + H2O (R00985, EC 4.1.3.27). Catalysed by anthranilate synthase component I: trpE (K8P63_03795). Alternatively: Chorismate + L-Glutamine <=> Anthranilate + Pyruvate + L-Glutamate (R00986, EC 4.1.3.27). Catalysed by anthranilate synthase component I: trpE.
2. Anthranilate => N-(5-Phospho-D-ribosyl)anthranilate. N-(5-Phospho-D-ribosyl)anthranilate + Diphosphate <=> Anthranilate + 5-Phospho-alpha-D-ribose 1-diphosphate (R01073, EC 2.4.2.18). Catalysed by anthranilate phosphoribosyltransferase: trpD (K8P63_03810).
3. N-(5-Phospho-D-ribosyl)anthranilate => 1-(2-Carboxyphenylamino)-1-deoxy-D-ribulose 5-phosphate. Reaction R03509.
4. 1-(2-Carboxyphenylamino)-1-deoxy-D-ribulose 5-phosphate => Indoleglycerol phosphate. 1-(2-Carboxyphenylamino)-1-deoxy-D-ribulose 5-phosphate <=> Indoleglycerol phosphate + CO2 + H2O (R03508, EC 4.1.1.48). Catalysed by indole-3-glycerol phosphate synthase: trpC (K8P63_03815).
5. Indoleglycerol phosphate => L-Tryptophan. L-Serine + Indoleglycerol phosphate <=> L-Tryptophan + D-Glyceraldehyde 3-phosphate + H2O (R02722, EC 4.2.1.20). Catalysed by tryptophan synthase alpha chain: trpA (K8P63_16275); tryptophan synthase beta chain: trpB (K8P63_16270).

[Glycolysis, core module involving three-carbon compounds (module M00002, complete in this genome)]
1. Glycerone phosphate <=> D-Glyceraldehyde 3-phosphate. D-Glyceraldehyde 3-phosphate <=> Glycerone phosphate (R01015, EC 5.3.1.1). Catalysed by triosephosphate isomerase (TIM): tpiA (K8P63_03780).
2. D-Glyceraldehyde 3-phosphate <=> 3-Phospho-D-glyceroyl phosphate. D-Glyceraldehyde 3-phosphate + Orthophosphate + NAD+ <=> 3-Phospho-D-glyceroyl phosphate + NADH + H+ (R01061, EC 1.2.1.12). Catalysed by glyceraldehyde 3-phosphate dehydrogenase (phosphorylating): gap (K8P63_16325).
3. 3-Phospho-D-glyceroyl phosphate <=> 3-Phospho-D-glycerate. Reaction R01512.
4. 3-Phospho-D-glycerate <=> 2-Phospho-D-glycerate. 2-Phospho-D-glycerate <=> 3-Phospho-D-glycerate (R01518, EC 5.4.2.11). Catalysed by 2,3-bisphosphoglycerate-dependent phosphoglycerate mutase: gpmA (K8P63_09545).
5. 2-Phospho-D-glycerate <=> Phosphoenolpyruvate. 2-Phospho-D-glycerate <=> Phosphoenolpyruvate + H2O (R00658, EC 4.2.1.11). Catalysed by enolase 1/2/3: eno (K8P63_16155).
6. Phosphoenolpyruvate => Pyruvate. ATP + Pyruvate <=> ADP + Phosphoenolpyruvate (R00200, EC 2.7.1.40). Catalysed by pyruvate kinase: pyk (K8P63_02820).

[Pentose phosphate pathway, non-oxidative phase, fructose-6P => ribose-5P (module M00007, complete in this genome)]
1. D-Fructose 6-phosphate + D-Glyceraldehyde 3-phosphate <=> D-Erythrose 4-phosphate + D-Xylulose 5-phosphate (R01067, EC 2.2.1.1). Catalysed by transketolase: K8P63_05605, tkt (K8P63_14095).
2. D-Erythrose 4-phosphate + D-Fructose 6-phosphate <=> Sedoheptulose 7-phosphate + D-Glyceraldehyde 3-phosphate. Sedoheptulose 7-phosphate + D-Glyceraldehyde 3-phosphate <=> D-Erythrose 4-phosphate + D-Fructose 6-phosphate (R08575, EC 2.2.1.2). Catalysed by transaldolase: tal (K8P63_05610); transaldolase / glucose-6-phosphate isomerase: K8P63_14090.
3. Sedoheptulose 7-phosphate + D-Glyceraldehyde 3-phosphate <=> D-Ribose 5-phosphate + D-Xylulose 5-phosphate (R01641, EC 2.2.1.1). Catalysed by transketolase: K8P63_05605, tkt.
4. D-Xylulose 5-phosphate <=> D-Ribulose 5-phosphate. D-Ribulose 5-phosphate <=> D-Xylulose 5-phosphate (R01529, EC 5.1.3.1). Catalysed by ribulose-phosphate 3-epimerase: rpe (K8P63_19935).
5. D-Ribulose 5-phosphate <=> D-Ribose 5-phosphate. D-Ribose 5-phosphate <=> D-Ribulose 5-phosphate (R01056, EC 5.3.1.6). Catalysed by ribose 5-phosphate isomerase A: rpiA (K8P63_14100); ribose 5-phosphate isomerase B: rpiB (K8P63_19790).

[Shikimate pathway, phosphoenolpyruvate + erythrose-4P => chorismate (module M00022, complete in this genome)]
1. Phosphoenolpyruvate + D-Erythrose 4-phosphate => 2-Dehydro-3-deoxy-D-arabino-heptonate 7-phosphate. Reaction R01826.
2. 2-Dehydro-3-deoxy-D-arabino-heptonate 7-phosphate => 3-Dehydroquinate. 2-Dehydro-3-deoxy-D-arabino-heptonate 7-phosphate <=> 3-Dehydroquinate + Orthophosphate (R03083, EC 4.2.3.4). Catalysed by 3-dehydroquinate synthase: aroB (K8P63_11270).
3. 3-Dehydroquinate => 3-Dehydroshikimate. 3-Dehydroquinate <=> 3-Dehydroshikimate + H2O (R03084, EC 4.2.1.10). Catalysed by 3-dehydroquinate dehydratase I: aroD (K8P63_18370).
4. 3-Dehydroshikimate => Shikimate. Reaction R02413.
5. Shikimate => Shikimate 3-phosphate. Reaction R02412.
6. Shikimate 3-phosphate => 5-O-(1-Carboxyvinyl)-3-phosphoshikimate. Phosphoenolpyruvate + Shikimate 3-phosphate <=> Orthophosphate + 5-O-(1-Carboxyvinyl)-3-phosphoshikimate (R03460, EC 2.5.1.19). Catalysed by 3-phosphoshikimate 1-carboxyvinyltransferase: aroA (K8P63_13010).
7. 5-O-(1-Carboxyvinyl)-3-phosphoshikimate => Chorismate. 5-O-(1-Carboxyvinyl)-3-phosphoshikimate <=> Chorismate + Orthophosphate (R01714, EC 4.2.3.5). Catalysed by chorismate synthase: aroC (K8P63_00370).

[Cysteine biosynthesis, serine => cysteine (module M00021, complete in this genome)]
1. L-Serine => O-Acetyl-L-serine. L-Serine + Acetyl-CoA <=> O-Acetyl-L-serine + CoA (R00586, EC 2.3.1.30). Catalysed by serine O-acetyltransferase: K8P63_03355, K8P63_07625, K8P63_08695, K8P63_13650.
2. O-Acetyl-L-serine + Hydrogen sulfide => L-Cysteine. O-Acetyl-L-serine + Hydrogen sulfide <=> L-Cysteine + Acetate (R00897, EC 2.5.1.47). Catalysed by cysteine synthase: K8P63_01575, cysK (K8P63_04240).

[Proline biosynthesis, glutamate => proline (module M00015, complete in this genome)]
1. L-Glutamate => L-Glutamyl 5-phosphate. ATP + L-Glutamate <=> ADP + L-Glutamyl 5-phosphate (R00239, EC 2.7.2.11). Catalysed by glutamate 5-kinase: proB (K8P63_18190).
2. L-Glutamyl 5-phosphate => L-Glutamate 5-semialdehyde. Reaction R03313.
3. L-Glutamate 5-semialdehyde => (S)-1-Pyrroline-5-carboxylate. L-Glutamate 5-semialdehyde <=> (S)-1-Pyrroline-5-carboxylate + H2O (R03314). Non-enzymatic.
4. (S)-1-Pyrroline-5-carboxylate => L-Proline. L-Proline + NADP+ <=> (S)-1-Pyrroline-5-carboxylate + NADPH + H+ (R01251, EC 1.5.1.2). Catalysed by pyrroline-5-carboxylate reductase: proC (K8P63_08410).

[Arginine biosynthesis, glutamate => acetylcitrulline => arginine (module M00845, partly present)]
1. L-Glutamate => N-Acetyl-L-glutamate. Reaction R00259 (argJ), as in step 1 of module M00028.
2. N-Acetyl-L-glutamate => N-Acetyl-L-glutamate 5-phosphate. Reaction R02649 (argB), as in step 2 of module M00028.
3. N-Acetyl-L-glutamate 5-phosphate => N-Acetyl-L-glutamate 5-semialdehyde. Reaction R03443 (argC), as in step 3 of module M00028.
4. N-Acetyl-L-glutamate 5-semialdehyde => N-Acetylornithine. Reaction R02283 (K8P63_10845), as in step 4 of module M00028.
5. N-Acetylornithine + Carbamoyl phosphate => N-Acetyl-L-citrulline. Reaction R07245.
6. N-Acetyl-L-citrulline => L-Citrulline. N-Acetyl-L-citrulline + H2O <=> Acetate + L-Citrulline (R09107, EC 3.5.1.16). Catalysed by acetylornithine deacetylase: argE.
7. L-Citrulline + L-Aspartate => N-(L-Arginino)succinate. Reaction R01954.
8. N-(L-Arginino)succinate => L-Arginine + Fumarate. N-(L-Arginino)succinate <=> Fumarate + L-Arginine (R01086, EC 4.3.2.1). Catalysed by argininosuccinate lyase: argH (K8P63_14500).

[Isoleucine biosynthesis, pyruvate => 2-oxobutanoate (module M00535, partly present)]
1. Pyruvate => (R)-2-Methylmalate. Reaction R07399.
2. (R)-2-Methylmalate => 2-Methylmaleate. (R)-2-Methylmalate <=> 2-Methylmaleate + H2O (R03896, EC 4.2.1.35). Catalysed by 3-isopropylmalate/(R)-2-methylmalate dehydratase large subunit: leuC (K8P63_13125); 3-isopropylmalate/(R)-2-methylmalate dehydratase small subunit: leuD (K8P63_13120).
3. 2-Methylmaleate => D-erythro-3-Methylmalate. 2-Methylmaleate + H2O <=> D-erythro-3-Methylmalate (R03898, EC 4.2.1.35). Catalysed by 3-isopropylmalate/(R)-2-methylmalate dehydratase large subunit: leuC; 3-isopropylmalate/(R)-2-methylmalate dehydratase small subunit: leuD.
4. D-erythro-3-Methylmalate => 2-Oxobutanoate. 2-Oxobutanoate + CO2 + NADH + H+ <=> D-erythro-3-Methylmalate + NAD+ (R00994, EC 1.1.1.85). Catalysed by 3-isopropylmalate dehydrogenase: leuB (K8P63_02400).

[Serine biosynthesis, glycerate-3P => serine (module M00020, partly present)]
1. 3-Phospho-D-glycerate <=> 3-Phosphonooxypyruvate. 3-Phospho-D-glycerate + NAD+ <=> 3-Phosphonooxypyruvate + NADH + H+ (R01513, EC 1.1.1.95). Catalysed by D-3-phosphoglycerate dehydrogenase / 2-oxoglutarate reductase: serA (K8P63_17795).
2. 3-Phosphonooxypyruvate <=> O-Phospho-L-serine. Reaction R04173.
3. O-Phospho-L-serine => L-Serine. O-Phospho-L-serine + H2O <=> L-Serine + Orthophosphate (R00582, EC 3.1.3.3). Catalysed by phosphoserine phosphatase: serB (K8P63_01080).

[Further reactions]
- L-Homoserine => O-Succinyl-L-homoserine. Succinyl-CoA + L-Homoserine <=> CoA + O-Succinyl-L-homoserine (R01777, EC 2.3.1.46). Catalysed by homoserine O-acetyltransferase/O-succinyltransferase: K8P63_11015, K8P63_13820.
- L-Homoserine => O-Phospho-L-homoserine. ATP + L-Homoserine <=> ADP + O-Phospho-L-homoserine (R01771, EC 2.7.1.39). Catalysed by homoserine kinase type II: thrB (K8P63_02065).
- L-Cystathionine => L-Homocysteine. L-Cystathionine + H2O <=> L-Homocysteine + Ammonia + Pyruvate (R01286, EC 4.4.1.13). Catalysed by cysteine-S-conjugate beta-lyase: metC (K8P63_16845).
- L-Homocysteine => L-Methionine. 5-Methyltetrahydrofolate + L-Homocysteine <=> Tetrahydrofolate + L-Methionine (R00946, EC 2.1.1.13). Catalysed by 5-methyltetrahydrofolate--homocysteine methyltransferase: K8P63_10100, metH (K8P63_10105).
- L-Homocysteine => L-Methionine. 5-Methyltetrahydropteroyltri-L-glutamate + L-Homocysteine <=> Tetrahydropteroyltri-L-glutamate + L-Methionine (R04405, EC 2.1.1.14). Catalysed by 5-methyltetrahydropteroyltriglutamate--homocysteine methyltransferase: metE (K8P63_02210).
- L-Threonine => 2-Oxobutanoate. L-Threonine <=> 2-Oxobutanoate + Ammonia (R00996, EC 4.3.1.19). Catalysed by threonine dehydratase: K8P63_03100, K8P63_19115.
- L-Methionine => S-Adenosyl-L-methionine. Orthophosphate + Diphosphate + S-Adenosyl-L-methionine <=> ATP + L-Methionine + H2O (R00177, EC 2.5.1.6). Catalysed by S-adenosylmethionine synthetase: metK (K8P63_01835).
- Carbamoyl phosphate + L-Ornithine => L-Citrulline. Carbamoyl phosphate + L-Ornithine <=> Orthophosphate + L-Citrulline (R01398, EC 2.1.3.3). Catalysed by ornithine carbamoyltransferase: argF (K8P63_10840).
- O-Phospho-L-homoserine => L-Threonine. O-Phospho-L-homoserine + H2O <=> L-Threonine + Orthophosphate (R01466, EC 4.2.3.1). Catalysed by threonine synthase: thrC (K8P63_00520).
- D-Fructose 1,6-bisphosphate <=> D-Glyceraldehyde 3-phosphate. D-Fructose 1,6-bisphosphate <=> Glycerone phosphate + D-Glyceraldehyde 3-phosphate (R01068, EC 4.1.2.13). Catalysed by fructose-bisphosphate aldolase, class I: K8P63_17050.
- Phenylpyruvate => L-Phenylalanine. L-Phenylalanine + 2-Oxoglutarate <=> Phenylpyruvate + L-Glutamate (R00694, EC 2.6.1.9). Catalysed by histidinol-phosphate aminotransferase: hisC.
- 3-(4-Hydroxyphenyl)pyruvate => L-Tyrosine. L-Tyrosine + 2-Oxoglutarate <=> 3-(4-Hydroxyphenyl)pyruvate + L-Glutamate (R00734, EC 2.6.1.9). Catalysed by histidinol-phosphate aminotransferase: hisC.
- Citrate <=> Isocitrate (R01324, EC 4.2.1.3). Catalysed by aconitate hydratase A / 2-methylisocitrate dehydratase: acnA (K8P63_00185).
- D-Ribose 5-phosphate => 5-Phospho-alpha-D-ribose 1-diphosphate. ATP + D-Ribose 5-phosphate <=> AMP + 5-Phospho-alpha-D-ribose 1-diphosphate (R01049, EC 2.7.6.1). Catalysed by ribose-phosphate pyrophosphokinase: K8P63_00905.
- 3-Methyl-2-oxobutanoic acid => alpha-Isopropylmalate. alpha-Isopropylmalate + CoA <=> Acetyl-CoA + 3-Methyl-2-oxobutanoic acid + H2O (R01213, EC 2.3.3.13). Catalysed by 2-isopropylmalate synthase: leuA (K8P63_04150).
- alpha-Isopropylmalate => (2R,3S)-3-Isopropylmalate. (2R,3S)-3-Isopropylmalate <=> alpha-Isopropylmalate (R10170, EC 4.2.1.33). Catalysed by 3-isopropylmalate/(R)-2-methylmalate dehydratase large subunit: leuC; 3-isopropylmalate/(R)-2-methylmalate dehydratase small subunit: leuD.
- (2R,3S)-3-Isopropylmalate => 4-Methyl-2-oxopentanoate. (2R,3S)-3-Isopropylmalate + NAD+ <=> 4-Methyl-2-oxopentanoate + CO2 + NADH + H+ (R10052, EC 1.1.1.85). Catalysed by 3-isopropylmalate dehydrogenase: leuB.
- L-Aspartate => L-Asparagine. ATP + L-Aspartate + L-Glutamine + H2O <=> AMP + Diphosphate + L-Asparagine + L-Glutamate (R00578, EC 6.3.5.4). Catalysed by asparagine synthase (glutamine-hydrolysing): asnB (K8P63_10325).
- L-Glutamate => L-Glutamine. ATP + L-Glutamate + Ammonia <=> ADP + Orthophosphate + L-Glutamine (R00253, EC 6.3.1.2). Catalysed by glutamine synthetase: glnA (K8P63_14420).
- L-Glutamine => L-Glutamate. 2 L-Glutamate + NADP+ <=> L-Glutamine + 2-Oxoglutarate + NADPH + H+ (R00114, EC 1.4.1.13). Catalysed by glutamate synthase (NADPH) large chain: gltB (K8P63_04455).
- Glycine <=> L-Serine. 5,10-Methylenetetrahydrofolate + Glycine + H2O <=> Tetrahydrofolate + L-Serine (R00945, EC 2.1.2.1). Catalysed by glycine hydroxymethyltransferase: K8P63_19795.
- L-Serine => Pyruvate. L-Serine <=> Pyruvate + Ammonia (R00220, EC 4.3.1.19). Catalysed by threonine dehydratase: K8P63_03100, K8P63_19115.
- (S)-1-Pyrroline-5-carboxylate => L-Proline. L-Proline + NAD+ <=> (S)-1-Pyrroline-5-carboxylate + NADH + H+ (R01248, EC 1.5.1.2). Catalysed by pyrroline-5-carboxylate reductase: proC.
- O-Phospho-L-serine => L-Cysteine. O-Phospho-L-serine + Hydrogen sulfide <=> L-Cysteine + Orthophosphate (R07274, EC 2.5.1.47). Catalysed by cysteine synthase: K8P63_01575, cysK.
- L-Histidinol => L-Histidine. L-Histidinol + 2 NAD+ + H2O <=> L-Histidine + 2 NADH + 2 H+ (R01158, EC 1.1.1.23). Catalysed by histidinol dehydrogenase: hisD.
- L-Leucine <=> 4-Methyl-2-oxopentanoate. L-Leucine + 2-Oxoglutarate <=> 4-Methyl-2-oxopentanoate + L-Glutamate (R01090, EC 2.6.1.42). Catalysed by branched-chain amino acid aminotransferase: K8P63_18535.

[Modules complete in this genome]
- Valine/isoleucine biosynthesis, pyruvate => valine / 2-oxobutanoate => isoleucine (M00019)
- Cysteine biosynthesis, serine => cysteine (M00021)
- Shikimate pathway, phosphoenolpyruvate + erythrose-4P => chorismate (M00022)
- Tryptophan biosynthesis, chorismate => tryptophan (M00023)
- Histidine biosynthesis, PRPP => histidine (M00026)
- Ornithine biosynthesis, glutamate => ornithine (M00028)
- Citrate cycle, first carbon oxidation, oxaloacetate => 2-oxoglutarate (M00010)
- Glycolysis, core module involving three-carbon compounds (M00002)
- PRPP biosynthesis, ribose-5P => PRPP (M00005)
- Pentose phosphate pathway, non-oxidative phase, fructose-6P => ribose-5P (M00007)
- Proline biosynthesis, glutamate => proline (M00015)
- Lysine biosynthesis, succinyl-DAP pathway, aspartate => lysine (M00016)
- Isoleucine biosynthesis, threonine => 2-oxobutanoate => isoleucine (M00570)
- Leucine biosynthesis, 2-oxoisovalerate => 2-oxoisocaproate (M00432)
